One subsystem of Path2Models BMID000000141006, a genome-scale metabolic model of Escherichia coli O157:H7 str. EDL933: 24 reactions and 17 genes.
The model assigns no subsystems; reactions are grouped by the KEGG pathway of their KEGG reaction, so a group may be only a fragment of its pathway. Arrows are two-way because the pipeline did not curate directions.

- H2O + citraconate(2-) <-> D-erythro-3-methylmalate(2-) in the intracellular. R03898 (EC 4.2.1.35), encoded by Z0080 or Z0081.
- NADH(2-) + CO(2) + 2-oxobutanoate <-> D-erythro-3-methylmalate(2-) + NAD(+) in the intracellular. (2R,3S)-3-methylmalate:NAD+ oxidoreductase (EC 1.1.1.85, 1.1.1.n5), encoded by Z0082.
- H(+) + NADH(2-) + (2S)-2-isopropyl-3-oxosuccinate(2-) <-> NAD(+) + (2R,3S)-3-isopropylmalate(2-) in the intracellular. 3-Isopropylmalate:NAD+ oxidoreductase (EC 1.1.1.85), encoded by Z0082.
- (2R,3S)-3-isopropylmalate(2-) <-> 2-isopropylmaleate(2-) + H2O in the intracellular. 3-Isopropylmalate hydro-lyase (EC 4.2.1.33), encoded by Z0080 or Z0081.
- (2S)-2-isopropylmalate(2-) <-> 2-isopropylmaleate(2-) + H2O in the intracellular. 2-Isopropylmalate hydro-lyase (EC 4.2.1.33), encoded by Z0080 or Z0081.
- H(+) + NADH(2-) + NH4(+) + 4-methyl-2-oxopentanoate <-> L-leucine zwitterion + H2O + NAD(+) in the intracellular. L-leucine:NAD+ oxidoreductase (deaminating) (EC 1.4.1.9), encoded by Z5281.
- 4-methyl-2-oxopentanoate + L-glutamate <-> L-leucine zwitterion + 2-oxoglutarate in the intracellular. L-Leucine:2-oxoglutarate aminotransferase (EC 2.6.1.42, 2.6.1.6, 2.6.1.67), encoded by Z5281.
- 3-methyl-2-oxobutanoate + L-glutamate <-> L-valine zwitterion + 2-oxoglutarate in the intracellular. L-Valine:2-oxoglutarate aminotransferase (EC 2.6.1.42, 2.6.1.6), encoded by Z5281 or Z3551 or Z4997.
- 2-oxoglutarate + L-isoleucine zwitterion <-> (S)-3-methyl-2-oxovalerate + L-glutamate in the intracellular. L-Isoleucine:2-oxoglutarate aminotransferase (EC 2.6.1.42, 2.6.1.67), encoded by Z5281.
- H2O + (S)-3-methyl-2-oxovalerate <-> (2R,3R)-2,3-dihydroxy-3-methylpentanoate in the intracellular. (R)-2,3-Dihydroxy-3-methylpentanoate hydro-lyase (EC 4.2.1.9), encoded by Z5282.
- H(+) + (R)-3-hydroxy-3-methyl-2-oxopentanoate + NADPH <-> (2R,3R)-2,3-dihydroxy-3-methylpentanoate + NADP(+) in the intracellular. (R)-2,3-Dihydroxy-3-methylpentanoate:NADP+ oxidoreductase (isomerizing) (EC 1.1.1.86), encoded by Z5285.
- H(+) + 3-hydroxy-3-methyl-2-oxobutanoate + NADPH <-> NADP(+) + 2,3-dihydroxy-3-methylbutanoate in the intracellular. (R)-2,3-Dihydroxy-3-methylbutanoate:NADP+ oxidoreductase (isomerizing) (EC 1.1.1.86), encoded by Z5285.
- 2,3-dihydroxy-3-methylbutanoate <-> H2O + 3-methyl-2-oxobutanoate in the intracellular. 2,3-Dihydroxy-3-methylbutanoate hydro-lyase (EC 4.2.1.9), encoded by Z5282.
- H2O + acetyl-CoA(4-) + 3-methyl-2-oxobutanoate <-> H(+) + CoA + (2S)-2-isopropylmalate(2-) in the intracellular. acetyl-CoA:3-methyl-2-oxobutanoate C-acetyltransferase (thioester-hydrolysing, carboxymethyl-forming) (EC 2.3.3.13, 4.1.3.12), encoded by Z0083.
- 3-methyl-2-oxobutanoate + L-alanine zwitterion <-> L-valine zwitterion + pyruvate in the intracellular. L-Valine:pyruvate aminotransferase (EC 2.6.1.66), encoded by Z3551 or Z4997 or Z5281.
- H(+) + 2-oxobutanoate + pyruvate <-> (S)-2-hydroxy-2-ethyl-3-oxobutanoate + CO(2) in the intracellular. pyruvate:2-oxobutanoate acetaldehydetransferase (decarboxylating) (EC 2.2.1.6, 4.1.3.18), encoded by Z0087 or Z0088 or Z5164 or Z5165 or Z5279 or Z5280.
- (S)-2-hydroxy-2-ethyl-3-oxobutanoate <-> (R)-3-hydroxy-3-methyl-2-oxopentanoate in the intracellular. (S)-2-Aceto-2-hydroxybutanoate:NADP+ oxidoreductase (isomerizing) (EC 1.1.1.86, 5.4.99.3), encoded by Z5285.
- H(+) + 2 pyruvate <-> CO(2) + 2-acetyllactate in the intracellular. pyruvate:pyruvate acetaldehydetransferase (decarboxylating) (EC 2.2.1.6, 4.1.3.18), encoded by Z0087 or Z0088 or Z5164 or Z5165 or Z5279 or Z5280.
- 3-hydroxy-3-methyl-2-oxobutanoate <-> 2-acetyllactate in the intracellular. 2-Acetolactate methylmutase (EC 1.1.1.86, 5.4.99.3), encoded by Z5285.
- H(+) + (2S)-2-isopropyl-3-oxosuccinate(2-) <-> CO(2) + 4-methyl-2-oxopentanoate in the intracellular. R01652 (EC 1.1.1.85), encoded by Z0082.
- H(+) + NADH(2-) + NH4(+) + 3-methyl-2-oxobutanoate <-> L-valine zwitterion + H2O + NAD(+) in the intracellular. L-Valine:NAD+ oxidoreductase(deaminating) (EC 1.4.1.23, 1.4.1.9), encoded by Z3551 or Z4997 or Z5281.
- H2O + L-isoleucine zwitterion + NAD(+) <-> H(+) + NADH(2-) + NH4(+) + (S)-3-methyl-2-oxovalerate in the intracellular. L-Isoleucine:NAD+ oxidoreductase(deaminating) (EC 1.4.1.9), encoded by Z5281.
- NH4(+) + 2-oxobutanoate <-> L-threonine zwitterion in the intracellular. L-threonine ammonia-lyase (2-oxobutanoate-forming) (EC 4.3.1.19), encoded by Z4469 or Z5283.
- H2O + citraconate(2-) <-> D-citramalate(2-) in the intracellular. (R)-2-Methylmalate hydro-lyase (EC 4.2.1.35), encoded by Z0080 or Z0081.

Genes: Z4469, Z5283, Z5281, Z3551, Z4997, Z0080, Z0081, Z0082, Z5285, Z0083, Z5282, Z0087, Z0088, Z5164, Z5165, Z5279, Z5280

Subsystem: Valine, leucine and isoleucine biosynthesis